phaeogem Ectocarpus sp3 FEMALE: Ac/N-end rule pathway
Organism: Ectocarpus
21 reactions and 21 genes.

1. RXN-17850
   an N-terminal-L-methionyl-L-asparaginyl-[protein] + acetyl-CoA => an N-terminal-Nα-acetyl-L-methionyl-L-asparaginyl-[protein] + CoA + H+  (cytosol)
   Genes: Ecto_sp3_F_contig12576_2045_1

2. RXN-17851
   an N-terminal-L-methionyl-L-glutaminyl-[protein] + acetyl-CoA => an N-terminal Nα-acetyl-L-methionyl-L-glutaminyl-[protein] + CoA + H+  (cytosol)
   Genes: Ecto_sp3_F_contig12576_2045_1

3. RXN-17852
   an N-terminal-L-methionyl-L-aspartyl-[protein] + acetyl-CoA => an N-terminal-Nα-acetyl-L-methionyl-L-aspartyl-[protein] + CoA + H+  (cytosol)
   Genes: Ecto_sp3_F_contig12576_2045_1

4. RXN-17853
   an N-terminal-L-methionyl-L-glutamyl-[protein] + acetyl-CoA => an N-terminal Nα-acetyl-L-methionyl-L-glutamyl-[protein] + CoA + H+  (cytosol)
   Genes: Ecto_sp3_F_contig12576_2045_1

5. RXN-17854
   acetyl-CoA + an N-terminal-L-methionyl-L-leucyl-[protein] => H+ + an N-terminal Nα-acetyl-L-methionyl-L-leucyl-[protein] + CoA  (cytosol)
   Genes: (Ecto_sp3_F_contig50946_12629_1) or (Ecto_sp3_F_contig3218_9323_1) or (Ecto_sp3_F_contig799_16162_1) or (Ecto_sp3_F_contig25585_7704_1)

6. RXN-17855
   acetyl-CoA + an N-terminal-L-methionyl-L-isoleucyl-[protein] => an N-terminal Nα-acetyl-L-methionyl-L-isoleucyl-[protein] + CoA + H+  (cytosol)
   Genes: (Ecto_sp3_F_contig799_16162_1) or (Ecto_sp3_F_contig50946_12629_1)

7. RXN-17856
   acetyl-CoA + an N-terminal-L-methionyl-L-phenylalanyl-[protein] => an N-terminal Nα-acetyl-L-methionyl-L-phenylalanyl-[protein] + CoA + H+  (cytosol)
   Genes: (Ecto_sp3_F_contig25585_7704_1) or (Ecto_sp3_F_contig799_16162_1) or (Ecto_sp3_F_contig3218_9323_1) or (Ecto_sp3_F_contig50946_12629_1)

8. RXN-17857
   acetyl-CoA + an N-terminal-L-methionyl-L-tryptophyl-[protein] => an N-terminal Nα-acetyl-L-methionyl-L-tryptophyl-[protein] + CoA + H+  (cytosol)
   Genes: (Ecto_sp3_F_contig799_16162_1) or (Ecto_sp3_F_contig50946_12629_1)

9. RXN-17858
   acetyl-CoA + an N-terminal-L-methionyl-L-tyrosyl-[protein] => an N-terminal Nα-acetyl-L-methionyl-L-tyrosyl-[protein] + CoA + H+  (cytosol)
   Genes: (Ecto_sp3_F_contig799_16162_1) or (Ecto_sp3_F_contig25585_7704_1) or (Ecto_sp3_F_contig50946_12629_1) or (Ecto_sp3_F_contig3218_9323_1)

10. RXN-17873
   an N-terminal-L-methionyl-L-alanyl-[protein] + H2O => an N-terminal L-alanyl-[protein] + L-methionine  (cytosol)
   Genes: (Ecto_sp3_F_contig5465_13185_1) or (Ecto_sp3_F_contig3095_9041_1) or (Ecto_sp3_F_contig617_14182_1) or (Ecto_sp3_F_contig1480_3411_1) or (Ecto_sp3_F_contig448_11603_1) or (Ecto_sp3_F_contig189_5464_1) or (Ecto_sp3_F_contig7485_15626_1) or (Ecto_sp3_F_contig4039_10844_1) or (Ecto_sp3_F_contig2410_7277_1) or (Ecto_sp3_F_contig16820_4532_1) or (Ecto_sp3_F_contig22732_6876_1) or (Ecto_sp3_F_contig189_5464_1 and Ecto_sp3_F_contig28945_8576_1) or (Ecto_sp3_F_contig11324_1144_1 and Ecto_sp3_F_contig2410_7277_1 and Ecto_sp3_F_contig2210_6675_1) or (Ecto_sp3_F_contig28945_8576_1) or (Ecto_sp3_F_contig9715_17791_1)

11. RXN-17860
   acetyl-CoA + an N-terminal L-alanyl-[protein] => an N-terminal N-acetyl-L-alanyl-[protein] + CoA + H+  (cytosol)
   Genes: (Ecto_sp3_F_contig799_16162_1) or (Ecto_sp3_F_contig10942_845_1)

12. RXN-17874
   an N-terminal-L-methionyl-L-cysteinyl-[protein] + H2O => an N-terminal L-cysteinyl-[protein] + L-methionine  (cytosol)
   Genes: (Ecto_sp3_F_contig448_11603_1) or (Ecto_sp3_F_contig3095_9041_1) or (Ecto_sp3_F_contig2410_7277_1) or (Ecto_sp3_F_contig1480_3411_1) or (Ecto_sp3_F_contig617_14182_1) or (Ecto_sp3_F_contig5465_13185_1) or (Ecto_sp3_F_contig4039_10844_1) or (Ecto_sp3_F_contig189_5464_1) or (Ecto_sp3_F_contig16820_4532_1) or (Ecto_sp3_F_contig22732_6876_1) or (Ecto_sp3_F_contig7485_15626_1) or (Ecto_sp3_F_contig189_5464_1 and Ecto_sp3_F_contig28945_8576_1) or (Ecto_sp3_F_contig11324_1144_1 and Ecto_sp3_F_contig2410_7277_1 and Ecto_sp3_F_contig2210_6675_1) or (Ecto_sp3_F_contig28945_8576_1) or (Ecto_sp3_F_contig9715_17791_1)

13. RXN-17861
   acetyl-CoA + an N-terminal L-cysteinyl-[protein] => an N-terminal Nα-acetyl-L-cysteinyl-[protein] + CoA + H+  (cytosol)
   Genes: (Ecto_sp3_F_contig10942_845_1) or (Ecto_sp3_F_contig799_16162_1)

14. RXN-17875
   an N-terminal-L-methionyl-glycyl-[protein] + H2O => an N-terminal glycyl-[protein] + L-methionine  (cytosol)
   Genes: (Ecto_sp3_F_contig3095_9041_1) or (Ecto_sp3_F_contig189_5464_1) or (Ecto_sp3_F_contig4039_10844_1) or (Ecto_sp3_F_contig16820_4532_1) or (Ecto_sp3_F_contig448_11603_1) or (Ecto_sp3_F_contig2410_7277_1) or (Ecto_sp3_F_contig617_14182_1) or (Ecto_sp3_F_contig5465_13185_1) or (Ecto_sp3_F_contig22732_6876_1) or (Ecto_sp3_F_contig1480_3411_1) or (Ecto_sp3_F_contig7485_15626_1) or (Ecto_sp3_F_contig189_5464_1 and Ecto_sp3_F_contig28945_8576_1) or (Ecto_sp3_F_contig11324_1144_1 and Ecto_sp3_F_contig2410_7277_1 and Ecto_sp3_F_contig2210_6675_1) or (Ecto_sp3_F_contig28945_8576_1) or (Ecto_sp3_F_contig9715_17791_1)

15. RXN-17862
   acetyl-CoA + an N-terminal glycyl-[protein] => an N-terminal Nα-acetyl-glycyl-[protein] + CoA + H+  (cytosol)
   Genes: (Ecto_sp3_F_contig10942_845_1) or (Ecto_sp3_F_contig799_16162_1)

16. RXN-17876
   an N-terminal-L-methionyl-L-seryl-[protein] + H2O => an N-terminal L-seryl-[protein] + L-methionine  (cytosol)
   Genes: (Ecto_sp3_F_contig3095_9041_1) or (Ecto_sp3_F_contig189_5464_1) or (Ecto_sp3_F_contig4039_10844_1) or (Ecto_sp3_F_contig16820_4532_1) or (Ecto_sp3_F_contig448_11603_1) or (Ecto_sp3_F_contig2410_7277_1) or (Ecto_sp3_F_contig617_14182_1) or (Ecto_sp3_F_contig5465_13185_1) or (Ecto_sp3_F_contig22732_6876_1) or (Ecto_sp3_F_contig1480_3411_1) or (Ecto_sp3_F_contig7485_15626_1) or (Ecto_sp3_F_contig189_5464_1 and Ecto_sp3_F_contig28945_8576_1) or (Ecto_sp3_F_contig11324_1144_1 and Ecto_sp3_F_contig2410_7277_1 and Ecto_sp3_F_contig2210_6675_1) or (Ecto_sp3_F_contig28945_8576_1) or (Ecto_sp3_F_contig9715_17791_1)

17. RXN-17863
   acetyl-CoA + an N-terminal L-seryl-[protein] => an N-terminal Nα-acetyl-L-seryl-[protein] + CoA + H+  (cytosol)
   Genes: (Ecto_sp3_F_contig10942_845_1) or (Ecto_sp3_F_contig799_16162_1)

18. RXN-17877
   an N-terminal-L-methionyl-L-threonyl-[protein] + H2O => an N-terminal L-threonyl-[protein] + L-methionine  (cytosol)
   Genes: (Ecto_sp3_F_contig3095_9041_1) or (Ecto_sp3_F_contig189_5464_1) or (Ecto_sp3_F_contig4039_10844_1) or (Ecto_sp3_F_contig16820_4532_1) or (Ecto_sp3_F_contig448_11603_1) or (Ecto_sp3_F_contig2410_7277_1) or (Ecto_sp3_F_contig617_14182_1) or (Ecto_sp3_F_contig5465_13185_1) or (Ecto_sp3_F_contig22732_6876_1) or (Ecto_sp3_F_contig1480_3411_1) or (Ecto_sp3_F_contig7485_15626_1) or (Ecto_sp3_F_contig189_5464_1 and Ecto_sp3_F_contig28945_8576_1) or (Ecto_sp3_F_contig11324_1144_1 and Ecto_sp3_F_contig2410_7277_1 and Ecto_sp3_F_contig2210_6675_1) or (Ecto_sp3_F_contig28945_8576_1) or (Ecto_sp3_F_contig9715_17791_1)

19. RXN-17864
   acetyl-CoA + an N-terminal L-threonyl-[protein] => an N-terminal Nα-acetyl-L-threonyl-[protein] + CoA + H+  (cytosol)
   Genes: (Ecto_sp3_F_contig10942_845_1) or (Ecto_sp3_F_contig799_16162_1)

20. RXN-17878
   an N-terminal-L-methionyl-L-valyl-[protein] + H2O => an N-terminal L-valyl-[protein] + L-methionine  (cytosol)
   Genes: (Ecto_sp3_F_contig5465_13185_1) or (Ecto_sp3_F_contig3095_9041_1) or (Ecto_sp3_F_contig617_14182_1) or (Ecto_sp3_F_contig1480_3411_1) or (Ecto_sp3_F_contig448_11603_1) or (Ecto_sp3_F_contig189_5464_1) or (Ecto_sp3_F_contig7485_15626_1) or (Ecto_sp3_F_contig4039_10844_1) or (Ecto_sp3_F_contig2410_7277_1) or (Ecto_sp3_F_contig16820_4532_1) or (Ecto_sp3_F_contig22732_6876_1) or (Ecto_sp3_F_contig189_5464_1 and Ecto_sp3_F_contig28945_8576_1) or (Ecto_sp3_F_contig11324_1144_1 and Ecto_sp3_F_contig2410_7277_1 and Ecto_sp3_F_contig2210_6675_1) or (Ecto_sp3_F_contig28945_8576_1) or (Ecto_sp3_F_contig9715_17791_1)

21. RXN-17859
   acetyl-CoA + an N-terminal L-valyl-[protein] => an N-terminal Nα-acetyl-L-valyl-[protein] + CoA + H+  (cytosol)
   Genes: (Ecto_sp3_F_contig10942_845_1) or (Ecto_sp3_F_contig799_16162_1)